Exchange and demand reactions in Gardnerella vaginalis
Subsystem of 2702.96 (emmamglass/Gardnerella_Pangenome), a genome-scale metabolic model of Gardnerella vaginalis. It holds 40 reactions.

Boundary reactions, extracellular, both ways: FADH2; Fe2+; Mg; TPP; 4MOP; Dethiobiotin; Mn2+; Co3+; K+; Ca2+; Na+; mql7; H2O; H+; O2; L-Alanine; L-Arginine; L-Asparagine; L-Aspartate; L-Cysteine; L-Glutamine; L-Glutamate; Glycine; L-Histidine; L-Isoleucine; L-Leucine; L-Lysine; L-Methionine; L-Phenylalanine; L-Proline; L-Serine; L-Threonine; L-Tryptophan; L-Tyrosine; L-Valine; D-Glucose; Co2+; Cl-.

Boundary reactions, cytosol, both ways: NADH.

Boundary reactions, cytosol, leaves the system: Biomass.